Lactobacillus kunkeei strain Fhon2 (Tjmoutinho/Lactobacillus): Transport
Organism: Apilactobacillus kunkeei
79 reactions and 44 genes.
The model file names no subsystems; reactions are grouped by the subsystem or pathway that their identifiers have in BiGG, VMH, KEGG or MetaCyc, so a group may be only a fragment of its pathway.

- H2O [cytosol] + ATP [cytosol] + L-methionine R-oxide [extracellular] → ADP [cytosol] + Phosphate [cytosol] + H+ [cytosol] + L-methionine R-oxide [cytosol]. L-methionine R-oxide transport via ABC system, encoded by (148814_._7_._peg_._1163 or 148814_._7_._peg_._479) and (148814_._7_._peg_._1165 or 148814_._7_._peg_._480).
- H2O [cytosol] + ATP [cytosol] + Pb [cytosol] → ADP [cytosol] + Phosphate [cytosol] + H+ [cytosol] + Pb [extracellular]. Lead (Pb+2) ABC transporter, encoded by 148814_._7_._peg_._977.
- Glycine [extracellular] + H+ [extracellular] ⇌ Glycine [cytosol] + H+ [cytosol]. glycine transport in/out via proton symport (EC 2.A.3.1.-), encoded by 148814_._7_._peg_._1396 or 148814_._7_._peg_._1397 or 148814_._7_._peg_._546.
- H2O [cytosol] + ATP [cytosol] + L-alanylglycine [extracellular] → ADP [cytosol] + Phosphate [cytosol] + H+ [cytosol] + L-alanylglycine [cytosol]. oligopeptide-transporting ATPase (EC 3.6.3.23, 3.A.1.5.-), encoded by (148814_._7_._peg_._1099 or 148814_._7_._peg_._1189) or (148814_._7_._peg_._1101 or 148814_._7_._peg_._1187) or (148814_._7_._peg_._1100 or 148814_._7_._peg_._1190) or (148814_._7_._peg_._1103 or 148814_._7_._peg_._1186 or 148814_._7_._peg_._1256 or 148814_._7_._peg_._1294 or 148814_._7_._peg_._1295 or 148814_._7_._peg_._21).
- H2O [cytosol] + ATP [cytosol] + ala-L-Thr-L [extracellular] → ADP [cytosol] + Phosphate [cytosol] + H+ [cytosol] + ala-L-Thr-L [cytosol]. Dipeptide transport via ABC system (ala-thr) (EC 3.A.1.5.-), encoded by (148814_._7_._peg_._1099 or 148814_._7_._peg_._1189) or (148814_._7_._peg_._1101 or 148814_._7_._peg_._1187) or (148814_._7_._peg_._1100 or 148814_._7_._peg_._1190) or (148814_._7_._peg_._1103 or 148814_._7_._peg_._1186 or 148814_._7_._peg_._1256 or 148814_._7_._peg_._1294 or 148814_._7_._peg_._1295 or 148814_._7_._peg_._21).
- H2O [cytosol] + ATP [cytosol] + ala-L-glu-L [extracellular] → ADP [cytosol] + Phosphate [cytosol] + H+ [cytosol] + ala-L-glu-L [cytosol]. Dipeptide transport via ABC system (ala-glu) (EC 3.A.1.5.-), encoded by (148814_._7_._peg_._1099 or 148814_._7_._peg_._1189) or (148814_._7_._peg_._1101 or 148814_._7_._peg_._1187) or (148814_._7_._peg_._1100 or 148814_._7_._peg_._1190) or (148814_._7_._peg_._1103 or 148814_._7_._peg_._1186 or 148814_._7_._peg_._1256 or 148814_._7_._peg_._1294 or 148814_._7_._peg_._1295 or 148814_._7_._peg_._21).
- H2O [cytosol] + ATP [cytosol] + Cd2+ [cytosol] → ADP [cytosol] + Phosphate [cytosol] + H+ [cytosol] + Cd2+ [extracellular]. Cadmium-translocating P-type ATPase (EC 3.6.3.3, 3.6.3.46, 3.A.3.-.-), encoded by 148814_._7_._peg_._977.
- H2O [cytosol] → H2O [extracellular]. H2Ot5, no gene assigned.
- L-Glutamate [extracellular] + Na+ [extracellular] ⇌ L-Glutamate [cytosol] + Na+ [cytosol]. Na+/glutamate symport, encoded by 148814_._7_._peg_._1453.
- H2O [cytosol] + ATP [cytosol] + Cys-Gly [extracellular] → ADP [cytosol] + Phosphate [cytosol] + H+ [cytosol] + Cys-Gly [cytosol]. oligopeptide-transporting ATPase (EC 3.6.3.23, 3.A.1.5.-), encoded by (148814_._7_._peg_._1099 or 148814_._7_._peg_._1189) or (148814_._7_._peg_._1101 or 148814_._7_._peg_._1187) or (148814_._7_._peg_._1100 or 148814_._7_._peg_._1190) or (148814_._7_._peg_._1103 or 148814_._7_._peg_._1186 or 148814_._7_._peg_._1256 or 148814_._7_._peg_._1294 or 148814_._7_._peg_._1295 or 148814_._7_._peg_._21).
- H+ [extracellular] + GLCN [extracellular] ⇌ H+ [cytosol] + GLCN [cytosol]. D-gluconate transport via proton symport, reversible, encoded by 148814_._7_._peg_._996.
- NH3 [extracellular] ⇌ NH3 [cytosol]. Ammonia transport via diffusion, encoded by 148814_._7_._peg_._175.
- L-Arginine [extracellular] + Ornithine [cytosol] ⇌ L-Arginine [cytosol] + Ornithine [extracellular]. arginine/ornithine antiporter, encoded by 148814_._7_._peg_._935.
- H2O [cytosol] + ATP [cytosol] + Gly-Met [extracellular] → ADP [cytosol] + Phosphate [cytosol] + H+ [cytosol] + Gly-Met [cytosol]. oligopeptide-transporting ATPase (EC 3.6.3.23, 3.A.1.5.-), encoded by (148814_._7_._peg_._1099 or 148814_._7_._peg_._1189) or (148814_._7_._peg_._1101 or 148814_._7_._peg_._1187) or (148814_._7_._peg_._1100 or 148814_._7_._peg_._1190) or (148814_._7_._peg_._1103 or 148814_._7_._peg_._1186 or 148814_._7_._peg_._1256 or 148814_._7_._peg_._1294 or 148814_._7_._peg_._1295 or 148814_._7_._peg_._21).
- H2O [cytosol] + ATP [cytosol] + Phosphate [extracellular] ⇌ ADP [cytosol] + 2 Phosphate [cytosol] + H+ [cytosol]. phosphate-transporting ATPase (EC 3.6.3.27, 3.A.1.7.-, 7.3.2.1), encoded by (148814_._7_._peg_._1000 or 148814_._7_._peg_._1001) and (148814_._7_._peg_._1004 or 148814_._7_._peg_._1005) and 148814_._7_._peg_._1002 and 148814_._7_._peg_._1003.
- H2O [cytosol] + ATP [cytosol] + L-Methionine [extracellular] → ADP [cytosol] + Phosphate [cytosol] + L-Methionine [cytosol] + H+ [cytosol]. nonpolar-amino-acid-transporting ATPase (EC 3.6.3.22), encoded by (148814_._7_._peg_._1163 or 148814_._7_._peg_._479) and (148814_._7_._peg_._1165 or 148814_._7_._peg_._480).
- H2O [cytosol] + ATP [cytosol] + ala-L-asp-L [extracellular] → ADP [cytosol] + Phosphate [cytosol] + H+ [cytosol] + ala-L-asp-L [cytosol]. oligopeptide-transporting ATPase (EC 3.6.3.23, 3.A.1.5.-), encoded by (148814_._7_._peg_._1099 or 148814_._7_._peg_._1189) or (148814_._7_._peg_._1101 or 148814_._7_._peg_._1187) or (148814_._7_._peg_._1100 or 148814_._7_._peg_._1190) or (148814_._7_._peg_._1103 or 148814_._7_._peg_._1186 or 148814_._7_._peg_._1256 or 148814_._7_._peg_._1294 or 148814_._7_._peg_._1295 or 148814_._7_._peg_._21).
- H2O [cytosol] + ATP [cytosol] + Gly-Phe [extracellular] → ADP [cytosol] + Phosphate [cytosol] + H+ [cytosol] + Gly-Phe [cytosol]. Gly-Phe ABC transporters (EC 3.A.1.5.-), encoded by (148814_._7_._peg_._1099 or 148814_._7_._peg_._1189) or (148814_._7_._peg_._1101 or 148814_._7_._peg_._1187) or (148814_._7_._peg_._1100 or 148814_._7_._peg_._1190) or (148814_._7_._peg_._1103 or 148814_._7_._peg_._1186 or 148814_._7_._peg_._1256 or 148814_._7_._peg_._1294 or 148814_._7_._peg_._1295 or 148814_._7_._peg_._21).
- H+ [extracellular] + D-Serine [extracellular] ⇌ H+ [cytosol] + D-Serine [cytosol]. D-serine transport via proton symport (EC 2.A.3.1.-), encoded by 148814_._7_._peg_._1396 or 148814_._7_._peg_._1397 or 148814_._7_._peg_._546.
- L-Serine [extracellular] + H+ [extracellular] ⇌ L-Serine [cytosol] + H+ [cytosol]. SERt2 (EC 2.A.42.-.-), encoded by 148814_._7_._peg_._1396 or 148814_._7_._peg_._1397 or 148814_._7_._peg_._546.
- H2O [cytosol] + ATP [cytosol] + D-Methionine [extracellular] → ADP [cytosol] + Phosphate [cytosol] + H+ [cytosol] + D-Methionine [cytosol]. D-methionine transport via ABC system (EC 7.4.2.j), encoded by (148814_._7_._peg_._1163 or 148814_._7_._peg_._479) and (148814_._7_._peg_._1165 or 148814_._7_._peg_._480).
- H2O [cytosol] + ATP [cytosol] + Butyro-betaine [extracellular] → ADP [cytosol] + Phosphate [cytosol] + H+ [cytosol] + Butyro-betaine [cytosol]. Butyro-betaine ABC transport, encoded by 148814_._7_._peg_._1170 and 148814_._7_._peg_._1171 and 148814_._7_._peg_._1172.
- H2O [cytosol] + ATP [cytosol] + Gly-Cys [extracellular] → ADP [cytosol] + Phosphate [cytosol] + H+ [cytosol] + Gly-Cys [cytosol]. Gly-Cys ABC transporters (EC 3.A.1.5.-), encoded by (148814_._7_._peg_._1099 or 148814_._7_._peg_._1189) or (148814_._7_._peg_._1101 or 148814_._7_._peg_._1187) or (148814_._7_._peg_._1100 or 148814_._7_._peg_._1190) or (148814_._7_._peg_._1103 or 148814_._7_._peg_._1186 or 148814_._7_._peg_._1256 or 148814_._7_._peg_._1294 or 148814_._7_._peg_._1295 or 148814_._7_._peg_._21).
- H+ [extracellular] + XAN [extracellular] ⇌ H+ [cytosol] + XAN [cytosol]. Xanthine ion-coupled transport (EC 2.A.40.-.-), encoded by 148814_._7_._peg_._1134.
- H2O [cytosol] + ATP [cytosol] + Gly-Gln [extracellular] → ADP [cytosol] + Phosphate [cytosol] + H+ [cytosol] + Gly-Gln [cytosol]. oligopeptide-transporting ATPase (EC 3.6.3.23, 3.A.1.5.-), encoded by (148814_._7_._peg_._1099 or 148814_._7_._peg_._1189) or (148814_._7_._peg_._1101 or 148814_._7_._peg_._1187) or (148814_._7_._peg_._1100 or 148814_._7_._peg_._1190) or (148814_._7_._peg_._1103 or 148814_._7_._peg_._1186 or 148814_._7_._peg_._1256 or 148814_._7_._peg_._1294 or 148814_._7_._peg_._1295 or 148814_._7_._peg_._21).
- H+ [extracellular] + D-Alanine [extracellular] ⇌ H+ [cytosol] + D-Alanine [cytosol]. D-alanine transport via proton symport (EC 2.A.3.1.-), encoded by (148814_._7_._peg_._1396 or 148814_._7_._peg_._1397 or 148814_._7_._peg_._546) or (148814_._7_._peg_._1396 or 148814_._7_._peg_._1397 or 148814_._7_._peg_._546).
- H2O [cytosol] + ATP [cytosol] + Mg [extracellular] → ADP [cytosol] + Phosphate [cytosol] + H+ [cytosol] + Mg [cytosol]. Mg2+-importing ATPase (EC 3.6.3.2, 7.2.2.m), no gene assigned.
- L-Lysine [extracellular] + H+ [extracellular] ⇌ L-Lysine [cytosol] + H+ [cytosol]. L-lysine reversible transport via proton symport, encoded by 148814_._7_._peg_._1070.
- H2O [cytosol] + ATP [cytosol] + BET [extracellular] → ADP [cytosol] + Phosphate [cytosol] + H+ [cytosol] + BET [cytosol]. Glycine betaine transport via ABC system (EC 3.A.1.12.-), encoded by (148814_._7_._peg_._1170 and 148814_._7_._peg_._1171 and 148814_._7_._peg_._1172) or 148814_._7_._peg_._1170.
- H2O [cytosol] + ATP [cytosol] + Gly-Tyr [extracellular] → ADP [cytosol] + Phosphate [cytosol] + H+ [cytosol] + Gly-Tyr [cytosol]. Gly-Try ABC transporters (EC 3.A.1.5.-), encoded by (148814_._7_._peg_._1099 or 148814_._7_._peg_._1189) or (148814_._7_._peg_._1101 or 148814_._7_._peg_._1187) or (148814_._7_._peg_._1100 or 148814_._7_._peg_._1190) or (148814_._7_._peg_._1103 or 148814_._7_._peg_._1186 or 148814_._7_._peg_._1256 or 148814_._7_._peg_._1294 or 148814_._7_._peg_._1295 or 148814_._7_._peg_._21).
- H2O [cytosol] + ATP [cytosol] + fe3 [extracellular] → ADP [cytosol] + Phosphate [cytosol] + H+ [cytosol] + fe3 [cytosol]. ATP phosphohydrolase (ferric-ion-transporting) (EC 3.6.3.30, 7.2.2.e), no gene assigned.
- H+ [cytosol] + Na+ [extracellular] ⇌ H+ [extracellular] + Na+ [cytosol]. Proton sodium antiport, encoded by 148814_._7_._peg_._32 or 148814_._7_._peg_._405 or 148814_._7_._peg_._405.
- Mn2+ [extracellular] + H+ [extracellular] → Mn2+ [cytosol] + H+ [cytosol]. manganese transport in via proton symport (EC 2.A.55.-.-), encoded by 148814_._7_._peg_._1270 or 148814_._7_._peg_._53.
- H2O [cytosol] + ATP [cytosol] + ARSENOBETAINE [extracellular] → ADP [cytosol] + Phosphate [cytosol] + H+ [cytosol] + ARSENOBETAINE [cytosol]. arsenobetaine transport in via ABC system, encoded by 148814_._7_._peg_._1170 and 148814_._7_._peg_._1171 and 148814_._7_._peg_._1172.
- H2O [cytosol] + ATP [cytosol] + L-Methionine S-oxide [extracellular] → ADP [cytosol] + Phosphate [cytosol] + H+ [cytosol] + L-Methionine S-oxide [cytosol]. L-methionine S-oxide transport via ABC system, encoded by (148814_._7_._peg_._1163 or 148814_._7_._peg_._479) and (148814_._7_._peg_._1165 or 148814_._7_._peg_._480).
- H2O [cytosol] + ATP [cytosol] + Hg2+ [cytosol] → ADP [cytosol] + Phosphate [cytosol] + H+ [cytosol] + Hg2+ [extracellular]. Mercury (Hg+2) ABC transporter, encoded by 148814_._7_._peg_._977.
- H2O [cytosol] + ATP [cytosol] + Ala-Leu [extracellular] → ADP [cytosol] + Phosphate [cytosol] + H+ [cytosol] + Ala-Leu [cytosol]. oligopeptide-transporting ATPase (EC 3.6.3.23, 3.A.1.5.-), encoded by (148814_._7_._peg_._1099 or 148814_._7_._peg_._1189) or (148814_._7_._peg_._1101 or 148814_._7_._peg_._1187) or (148814_._7_._peg_._1100 or 148814_._7_._peg_._1190) or (148814_._7_._peg_._1103 or 148814_._7_._peg_._1186 or 148814_._7_._peg_._1256 or 148814_._7_._peg_._1294 or 148814_._7_._peg_._1295 or 148814_._7_._peg_._21).
- H2O [cytosol] + ATP [cytosol] + gly-asp-L [extracellular] → ADP [cytosol] + Phosphate [cytosol] + H+ [cytosol] + gly-asp-L [cytosol]. oligopeptide-transporting ATPase (EC 3.6.3.23), encoded by (148814_._7_._peg_._1099 or 148814_._7_._peg_._1189) or (148814_._7_._peg_._1101 or 148814_._7_._peg_._1187) or (148814_._7_._peg_._1100 or 148814_._7_._peg_._1190) or (148814_._7_._peg_._1103 or 148814_._7_._peg_._1186 or 148814_._7_._peg_._1256 or 148814_._7_._peg_._1294 or 148814_._7_._peg_._1295 or 148814_._7_._peg_._21).
- H2O [cytosol] + ATP [cytosol] + D-Ribose [extracellular] → ADP [cytosol] + Phosphate [cytosol] + H+ [cytosol] + D-Ribose [cytosol]. monosaccharide-transporting ATPase (EC 3.6.3.17), encoded by 148814_._7_._peg_._997.
- H+ [extracellular] + HYXN [extracellular] ⇌ H+ [cytosol] + HYXN [cytosol]. Hypoxanthine ion-coupled transport, encoded by 148814_._7_._peg_._1401.
- H2O [cytosol] + ATP [cytosol] + crotonobetaine [extracellular] → ADP [cytosol] + Phosphate [cytosol] + H+ [cytosol] + crotonobetaine [cytosol]. Crotono-betaine ABC transport, encoded by 148814_._7_._peg_._1170 and 148814_._7_._peg_._1171 and 148814_._7_._peg_._1172.
- H2O [cytosol] + ATP [cytosol] + gly-pro-L [extracellular] → ADP [cytosol] + Phosphate [cytosol] + H+ [cytosol] + gly-pro-L [cytosol]. Dipeptide transport via ABC system (gly-pro-L) (EC 3.A.1.5.-), encoded by (148814_._7_._peg_._1099 or 148814_._7_._peg_._1189) or (148814_._7_._peg_._1101 or 148814_._7_._peg_._1187) or (148814_._7_._peg_._1100 or 148814_._7_._peg_._1190) or (148814_._7_._peg_._1103 or 148814_._7_._peg_._1186 or 148814_._7_._peg_._1256 or 148814_._7_._peg_._1294 or 148814_._7_._peg_._1295 or 148814_._7_._peg_._21).
- H2O [cytosol] + ATP [cytosol] + Gly-Leu [extracellular] → ADP [cytosol] + Phosphate [cytosol] + H+ [cytosol] + Gly-Leu [cytosol]. Gly-Leu ABC transporters (EC 3.A.1.5.-), encoded by (148814_._7_._peg_._1099 or 148814_._7_._peg_._1189) or (148814_._7_._peg_._1101 or 148814_._7_._peg_._1187) or (148814_._7_._peg_._1100 or 148814_._7_._peg_._1190) or (148814_._7_._peg_._1103 or 148814_._7_._peg_._1186 or 148814_._7_._peg_._1256 or 148814_._7_._peg_._1294 or 148814_._7_._peg_._1295 or 148814_._7_._peg_._21).
- O2 [extracellular] ⇌ O2 [cytosol]. O2 transport via diffusion, no gene assigned.
- H2O [cytosol] + ATP [cytosol] + gly-glu-L [extracellular] → ADP [cytosol] + Phosphate [cytosol] + H+ [cytosol] + gly-glu-L [cytosol]. Dipeptide transport via ABC system (gly-glu), encoded by (148814_._7_._peg_._1099 or 148814_._7_._peg_._1189) or (148814_._7_._peg_._1101 or 148814_._7_._peg_._1187) or (148814_._7_._peg_._1100 or 148814_._7_._peg_._1190) or (148814_._7_._peg_._1103 or 148814_._7_._peg_._1186 or 148814_._7_._peg_._1256 or 148814_._7_._peg_._1294 or 148814_._7_._peg_._1295 or 148814_._7_._peg_._21).
- H2O [cytosol] + ATP [cytosol] + Ala-Gln [extracellular] → ADP [cytosol] + Phosphate [cytosol] + H+ [cytosol] + Ala-Gln [cytosol]. oligopeptide-transporting ATPase (EC 3.6.3.23, 3.A.1.5.-), encoded by (148814_._7_._peg_._1099 or 148814_._7_._peg_._1189) or (148814_._7_._peg_._1101 or 148814_._7_._peg_._1187) or (148814_._7_._peg_._1100 or 148814_._7_._peg_._1190) or (148814_._7_._peg_._1103 or 148814_._7_._peg_._1186 or 148814_._7_._peg_._1256 or 148814_._7_._peg_._1294 or 148814_._7_._peg_._1295 or 148814_._7_._peg_._21).
- H+ [extracellular] + Uracil [extracellular] ⇌ H+ [cytosol] + Uracil [cytosol]. Uracil permease (EC 2.A.40.-.-), encoded by 148814_._7_._peg_._793.
- H2O [cytosol] + ATP [cytosol] + met-L-ala-L [extracellular] → ADP [cytosol] + Phosphate [cytosol] + H+ [cytosol] + met-L-ala-L [cytosol]. Dipeptide transport via ABC system (met-ala) (EC 3.A.1.5.-), encoded by (148814_._7_._peg_._1099 or 148814_._7_._peg_._1189) or (148814_._7_._peg_._1101 or 148814_._7_._peg_._1187) or (148814_._7_._peg_._1100 or 148814_._7_._peg_._1190) or (148814_._7_._peg_._1103 or 148814_._7_._peg_._1186 or 148814_._7_._peg_._1256 or 148814_._7_._peg_._1294 or 148814_._7_._peg_._1295 or 148814_._7_._peg_._21).
- H2O [cytosol] + ATP [cytosol] + gly-asn-L [extracellular] → ADP [cytosol] + Phosphate [cytosol] + H+ [cytosol] + gly-asn-L [cytosol]. Dipeptide transport via ABC system (gly-asn) (EC 3.A.1.5.-), encoded by (148814_._7_._peg_._1099 or 148814_._7_._peg_._1189) or (148814_._7_._peg_._1101 or 148814_._7_._peg_._1187) or (148814_._7_._peg_._1100 or 148814_._7_._peg_._1190) or (148814_._7_._peg_._1103 or 148814_._7_._peg_._1186 or 148814_._7_._peg_._1256 or 148814_._7_._peg_._1294 or 148814_._7_._peg_._1295 or 148814_._7_._peg_._21).
- K+ [extracellular] ⇌ K+ [cytosol]. Potassium uptake (EC 1.A.1.-.-), encoded by 148814_._7_._peg_._1367 or 148814_._7_._peg_._1368.
- H2O [cytosol] + ATP [cytosol] + Ala-His [extracellular] → ADP [cytosol] + Phosphate [cytosol] + H+ [cytosol] + Ala-His [cytosol]. oligopeptide-transporting ATPase (EC 3.6.3.23, 3.A.1.5.-), encoded by (148814_._7_._peg_._1099 or 148814_._7_._peg_._1189) or (148814_._7_._peg_._1101 or 148814_._7_._peg_._1187) or (148814_._7_._peg_._1100 or 148814_._7_._peg_._1190) or (148814_._7_._peg_._1103 or 148814_._7_._peg_._1186 or 148814_._7_._peg_._1256 or 148814_._7_._peg_._1294 or 148814_._7_._peg_._1295 or 148814_._7_._peg_._21).
- CO2 [extracellular] ⇌ CO2 [cytosol]. CO2 transporter via diffusion, no gene assigned.
- H2O [cytosol] + ATP [cytosol] + Spermidine [extracellular] → ADP [cytosol] + Phosphate [cytosol] + H+ [cytosol] + Spermidine [cytosol]. spermidine transport via ABC system (EC 3.6.3.31), no gene assigned.
- H+ [extracellular] + 4-Hydroxybenzoate [extracellular] → H+ [cytosol] + 4-Hydroxybenzoate [cytosol]. 4-Hydroxybenzoate transport via proton symport, no gene assigned.
- H+ [extracellular] + Folate [extracellular] → H+ [cytosol] + Folate [cytosol]. folate transport via proton simport, no gene assigned.
- NADP [extracellular] → NADP [cytosol]. NADP transporter, no gene assigned.
- Cl- [extracellular] → Cl- [cytosol]. chlorideion transport out via diffusion, no gene assigned.
- dGTP [extracellular] → dGTP [cytosol]. Dinucleoside transport (dGTP), no gene assigned.
- H+ [extracellular] + Riboflavin [extracellular] → H+ [cytosol] + Riboflavin [cytosol]. riboflavin transport in via proton symport, no gene assigned.
- Ca2+ [extracellular] + H+ [cytosol] → Ca2+ [cytosol] + H+ [extracellular]. calcium transport in/out via proton antiporter (EC 2.A.19.-.-), no gene assigned.
- H2O [cytosol] + ATP [cytosol] + Heme [extracellular] → ADP [cytosol] + Phosphate [cytosol] + Heme [cytosol] + H+ [cytosol]. Heme transport via ABC system, no gene assigned.
- CoA [extracellular] → CoA [cytosol]. CoA transporter, no gene assigned.
- H+ [extracellular] + Putrescine [extracellular] → H+ [cytosol] + Putrescine [cytosol]. Transport of putrescine, extracellular, no gene assigned.
- L-Arginine [extracellular] + H+ [extracellular] → L-Arginine [cytosol] + H+ [cytosol]. ARGt2, no gene assigned.
- NAD [cytosol] + 2.8 H+ [extracellular] + 2-Demethylmenaquinol 8 [cytosol] → NADH [cytosol] + 3.8 H+ [cytosol] + 2-Demethylmenaquinone 8 [cytosol]. NADH dehydrogenase (demethylmenaquinone-8 & 2.8 protons) (EC 1.6.5.3), no gene assigned.
- Sulfate [extracellular] + H+ [extracellular] → Sulfate [cytosol] + H+ [cytosol]. sulfate transport in via proton symport (EC 2.A.53.-.-), no gene assigned.
- H2O [cytosol] + ATP [cytosol] + Cobinamide [extracellular] → ADP [cytosol] + Phosphate [cytosol] + H+ [cytosol] + Cobinamide [cytosol]. Cobinamide transport via ABC system (EC 7.6.2.g), no gene assigned.
- Zn2+ [extracellular] + H+ [cytosol] + K+ [cytosol] → Zn2+ [cytosol] + H+ [extracellular] + K+ [extracellular]. ZN2t4, no gene assigned.
- H+ [extracellular] + GMP [extracellular] → H+ [cytosol] + GMP [cytosol]. GMP transport via proton symport, no gene assigned.
- H+ [extracellular] + ocdca [extracellular] → H+ [cytosol] + ocdca [cytosol]. Octadecanoate transport via proton symport, no gene assigned.
- H+ [extracellular] + Dextrin [extracellular] → H+ [cytosol] + Dextrin [cytosol]. Dextrin transport in via proton symport, no gene assigned.
- Co2+ [extracellular] → Co2+ [cytosol]. cobalt transport in/out via permease (no H+), no gene assigned.
- Menaquinone 7 [extracellular] → Menaquinone 7 [cytosol]. Menaquinone transport, no gene assigned.
- H+ [extracellular] + L-Isoleucine [extracellular] → H+ [cytosol] + L-Isoleucine [cytosol]. Branched chain amino acid:H+ symporter (Isoleucine), no gene assigned.
- H+ [extracellular] + L-Valine [extracellular] → H+ [cytosol] + L-Valine [cytosol]. L-valine transport in via proton symport, no gene assigned.
- H+ [extracellular] + Thiamin [extracellular] → H+ [cytosol] + Thiamin [cytosol]. Thiamine transporter, no gene assigned.
- L-Tryptophan [extracellular] + H+ [extracellular] → L-Tryptophan [cytosol] + H+ [cytosol]. L-tryptophan transport in via proton symport (EC 2.A.3.1.-), no gene assigned.
- H2O [cytosol] + ATP [cytosol] + Cu2+ [extracellular] → ADP [cytosol] + Phosphate [cytosol] + Cu2+ [cytosol] + H+ [cytosol]. Copper transport via ABC system, encoded by 148814_._7_._peg_._977.
- H2O [cytosol] + ATP [cytosol] + Cu2+ [cytosol] → ADP [cytosol] + Phosphate [cytosol] + Cu2+ [extracellular] + H+ [cytosol]. Copper-transporting ATPase (EC 3.6.3.-, 3.6.3.4, 3.A.3.-.-), encoded by 148814_._7_._peg_._977.